One subsystem of AGORA2 Streptococcus pneumoniae GA60190, a genome-scale metabolic model of Streptococcus pneumoniae GA60190, version 2.01: 23 reactions and 17 genes.

1. 4-amino-4-deoxychorismate synthase, EC 2.6.1.85
   chorismate + L-glutamine => 4-amino-4-deoxychorismate + L-glutamate  (cytosol)
   Genes: 1105120.3.1724_21.peg or 1105120.3.621_22.peg

2. 4-aminobenzoate synthase, EC 4.1.3.38
   4-amino-4-deoxychorismate => 4-Aminobenzoate + H+ + Pyruvate  (cytosol)
   Genes: 1105120.3.621_22.peg

3. dihydropteroate synthase, EC 2.5.1.15
   2-Amino-4-hydroxy-6-hydroxymethyl-7,8-dihydropteridine + 4-Aminobenzoate => Dihydropteroate + H2O  (cytosol)
   Genes: CN14_RS04670

4. dihydrofolate synthase, EC 6.3.2.12
   ATP + Dihydropteroate + L-glutamate => ADP + 7,8-Dihydrofolate + H+ + phosphate  (cytosol)
   Genes: 1105120.3.190_11_19.peg or 1105120.3.285_11_19.peg

5. dihydrofolate reductase, EC 1.5.1.3
   7,8-Dihydrofolate + NADP+ <=> Folate + NADPH  (cytosol)
   Genes: CN14_RS10245

6. Dihydrofolate Reductase, EC 1.5.1.3
   7,8-Dihydrofolate + H+ + NADPH <=> NADP+ + 5,6,7,8-Tetrahydrofolate  (cytosol)
   Genes: 1105120.3.1488_12.peg

7. TetrahydrofolateL-glutamate gamma-ligase (ADP-forming), EC 6.3.2.17
   ATP + L-glutamate + 5,6,7,8-Tetrahydrofolate => ADP + H+ + phosphate + Tetrahydrofolyl-[Glu](2)  (cytosol)
   Genes: 1105120.3.190_11_19.peg or 1105120.3.285_11_19.peg

8. Formate-Tetrahydrofolate Ligase, EC 6.3.2.17
   ATP + Formate + 5,6,7,8-Tetrahydrofolate => 10-Formyltetrahydrofolate + ADP + phosphate  (cytosol)
   Genes: CN14_RS08730

9. Folylpolyglutamate Synthetase (10Fthf), EC 6.3.2.17
   10-Formyltetrahydrofolate + ATP + 4 L-glutamate => 10-formyltetrahydrofolate-[Glu](5) + ADP + 3 H2O + H+ + phosphate  (cytosol)
   Genes: (CN14_RS04675 or CN14_RS04220) and (CN14_RS04675 or CN14_RS04220)

10. Methenyltetrahydrofolate Cyclohydrolase, EC 3.5.4.9
   H2O + 5,10-Methenyltetrahydrofolate <=> 10-Formyltetrahydrofolate + H+  (cytosol)
   Genes: CN14_RS08730 or (CN14_RS06950 and CN14_RS06950)

11. dihydropteroate synthase, EC 2.5.1.15
   2-Amino-4-hydroxy-6-hydroxymethyl-7,8-dihydropteridine diphosphate + 4-Aminobenzoate => Dihydropteroate + Diphosphate  (cytosol)
   Genes: 1105120.3.284.peg

12. Meso-diaminopimelate D-dehydrogenase, EC 1.4.1.16
   meso-2,6-Diaminoheptanedioate + H2O + NADP+ <=> H+ + L-2-Amino-6-oxopimelate + NADPH + Ammonium  (cytosol)
   Genes: 1105120.3.1889.peg

13. Dihydroneopterin triphosphate pyrophosphatase, EC 3.6.1.-
   7,8-dihydroneopterin 3-triphosphate(4-) + H2O => Dihydroneopterin monophosphate + H+ + Diphosphate  (cytosol)

14. Dihydroneopterin monophosphate dephosphorylase, EC 3.6.1.-
   Dihydroneopterin monophosphate + H2O => Dihydroneopterin + phosphate  (cytosol)

15. dihydroneopterin aldolase, EC 4.1.2.25
   Dihydroneopterin => 2-Amino-4-hydroxy-6-hydroxymethyl-7,8-dihydropteridine + glycolaldehyde  (cytosol)
   Genes: 1105120.3.288_7.peg

16. 2-amino-4-hydroxy-6-hydroxymethyldihydropteridine diphosphokinase, EC 2.7.6.3
   2-Amino-4-hydroxy-6-hydroxymethyl-7,8-dihydropteridine + ATP => 2-Amino-4-hydroxy-6-hydroxymethyl-7,8-dihydropteridine diphosphate + AMP + H+  (cytosol)
   Genes: 1105120.3.288_7.peg

17. 5-Formethyltetrahydrofolate Cyclo-Ligase, EC 6.3.3.2
   5-formyltetrahydrofolate(2-) + ATP => ADP + 5,10-Methenyltetrahydrofolate + phosphate  (cytosol)
   Genes: CN14_RS12965

18. Methylenetetrahydrofolate Dehydrogenase (NADP), EC 1.5.1.5
   5,10-Methylenetetrahydrofolate + NADP+ <=> 5,10-Methenyltetrahydrofolate + NADPH  (cytosol)
   Genes: CN14_RS06950 and CN14_RS06950

19. methylenetetrahydrofolate reductase NADPH2, EC 1.5.1.20
   5-Methyltetrahydrofolate + NADP+ <=> 2 H+ + 5,10-Methylenetetrahydrofolate + NADPH  (cytosol)
   Genes: CN14_RS05850

20. GTP 7, 8-8, 9-Dihydrolase, EC 3.5.4.16
   GTP + H2O => Formamidopyrimidine nucleoside triphosphate  (cytosol)
   Genes: CN14_RS04680

21. Formamidopyrimidine Nucleoside Triphosphate 7, 8-8, 9-Dihydrolase, EC 3.5.4.16
   Formamidopyrimidine nucleoside triphosphate + H2O => 2,5-Diaminopyrimidine nucleoside triphosphate + Formate + H+  (cytosol)
   Genes: CN14_RS04680

22. GTP 7, 8-8, 9-Dihydrolase, EC 3.5.4.16
   2,5-Diaminopyrimidine nucleoside triphosphate => 2,5-Diamino-6-(5-triphosphoryl-3,4-trihydroxy-2-oxopentyl)- amino-4-oxopyrimidine  (cytosol)
   Genes: CN14_RS04680

23. 2-Amino-4-Hydroxy-6- (Erythro-1, 2, 3-Trihydroxypropyl) Dihydropteridine Triphosphate 7, 8-8, 9-Dihydrolase, EC 3.5.4.16
   7,8-dihydroneopterin 3-triphosphate(4-) + H2O => 2,5-Diamino-6-(5-triphosphoryl-3,4-trihydroxy-2-oxopentyl)- amino-4-oxopyrimidine  (cytosol)
   Genes: CN14_RS04680

Genes: 1105120.3.621_22.peg, 1105120.3.1724_21.peg, 1105120.3.1889.peg, CN14_RS10245, 1105120.3.1488_12.peg, 1105120.3.190_11_19.peg, 1105120.3.285_11_19.peg, 1105120.3.288_7.peg, CN14_RS04670, 1105120.3.284.peg, CN14_RS04675, CN14_RS04220, CN14_RS12965, CN14_RS08730, CN14_RS05850, CN14_RS06950, CN14_RS04680

Subsystem: Folate metabolism